Lipoic acid metabolism - Yersinia enterocolitica 2516-87
KEGG pathway yet00785
Organism: Yersinia enterocolitica 2516-87 (Prokaryotes > Bacteria > Enterobacteria > Yersinia)
Derived from the reference map by orthology, which does not show that the pathway is active here.
Class: Metabolism > Metabolism of cofactors and vitamins

[Pyruvate oxidation, pyruvate => acetyl-CoA (module M00307, complete in this genome)]
1. Pyruvate + Thiamin diphosphate => 2-(alpha-Hydroxyethyl)thiamine diphosphate. Pyruvate + Thiamin diphosphate <=> 2-(alpha-Hydroxyethyl)thiamine diphosphate + CO2 (R00014, EC 1.2.4.1). Catalysed by pyruvate dehydrogenase E1 component: aceE (CH48_908).
2. 2-(alpha-Hydroxyethyl)thiamine diphosphate + Enzyme N6-(lipoyl)lysine <=> [Dihydrolipoyllysine-residue acetyltransferase] S-acetyldihydrolipoyllysine + Thiamin diphosphate (R03270, EC 1.2.4.1). Catalysed by pyruvate dehydrogenase E1 component: aceE.
3. [Dihydrolipoyllysine-residue acetyltransferase] S-acetyldihydrolipoyllysine => Acetyl-CoA + Enzyme N6-(dihydrolipoyl)lysine. Acetyl-CoA + Enzyme N6-(dihydrolipoyl)lysine <=> CoA + [Dihydrolipoyllysine-residue acetyltransferase] S-acetyldihydrolipoyllysine (R02569, EC 2.3.1.12). Catalysed by pyruvate dehydrogenase E2 component (dihydrolipoyllysine-residue acetyltransferase): aceF (CH48_907).
- Alternative to steps 1-3: Pyruvate => Acetyl-CoA. Pyruvate + CoA + NAD+ <=> Acetyl-CoA + CO2 + NADH + H+ (R00209, EC 1.2.1.104). Catalysed by pyruvate dehydrogenase E1 component: aceE; dihydrolipoyl dehydrogenase: lpdA (CH48_906), CH48_1810; pyruvate dehydrogenase E2 component (dihydrolipoyllysine-residue acetyltransferase): aceF. Alternatively: 2 Reduced ferredoxin + Acetyl-CoA + CO2 + 2 H+ <=> 2 Oxidized ferredoxin + Pyruvate + CoA (R01196, EC 1.2.7.1). Catalysed by pyruvate-ferredoxin/flavodoxin oxidoreductase: nifJ (CH48_3723). Alternatively: Pyruvate + CoA + Oxidized flavodoxin <=> Acetyl-CoA + CO2 + Reduced flavodoxin (R10866, EC 1.2.8.1). Catalysed by pyruvate-ferredoxin/flavodoxin oxidoreductase: nifJ.
4. Enzyme N6-(dihydrolipoyl)lysine <=> Enzyme N6-(lipoyl)lysine. Enzyme N6-(dihydrolipoyl)lysine + NAD+ <=> Enzyme N6-(lipoyl)lysine + NADH + H+ (R07618, EC 1.8.1.4). Catalysed by dihydrolipoyl dehydrogenase: lpdA, CH48_1810.

[Lipoic acid biosynthesis, plants and bacteria, octanoyl-ACP => dihydrolipoyl-E2/H (module M00881, complete in this genome)]
1. Octanoyl-[acp] => [Lipoyl-carrier protein E2]-N6-octanoyl-L-lysine. Octanoyl-[acp] + Lipoyl-carrier protein E2 <=> [Lipoyl-carrier protein E2]-N6-octanoyl-L-lysine + Acyl-carrier protein (R12427, EC 2.3.1.181). Catalysed by lipoyl(octanoyl) transferase: lipB (CH48_2807).
2. [Lipoyl-carrier protein E2]-N6-octanoyl-L-lysine => Enzyme N6-(dihydrolipoyl)lysine. [Lipoyl-carrier protein E2]-N6-octanoyl-L-lysine + [Fe-S] cluster scaffold protein carrying a [4Fe-4S]2+ cluster + 2 S-Adenosyl-L-methionine + 2 Reduced [2Fe-2S] ferredoxin + 8 H+ <=> Enzyme N6-(dihydrolipoyl)lysine + [Fe-S] cluster scaffold protein + 2 Hydrogen sulfide + 4 Fe2+ + 2 L-Methionine + 2 5'-Deoxyadenosine + 2 Oxidized [2Fe-2S] ferredoxin (R12423, EC 2.8.1.8). Catalysed by lipoyl synthase: lipA (CH48_2806).
3. From the substrate of step 1: Octanoyl-[acp] => [Glycine cleavage system H]-N6-octanoyl-L-lysine. Octanoyl-[acp] + Glycine cleavage system H <=> [Glycine cleavage system H]-N6-octanoyl-L-lysine + Acyl-carrier protein (R12428, EC 2.3.1.181). Catalysed by lipoyl(octanoyl) transferase: lipB.
4. [Glycine cleavage system H]-N6-octanoyl-L-lysine => Dihydrolipoylprotein. [Glycine cleavage system H]-N6-octanoyl-L-lysine + [Fe-S] cluster scaffold protein carrying a [4Fe-4S]2+ cluster + 2 S-Adenosyl-L-methionine + 2 Reduced [2Fe-2S] ferredoxin + 8 H+ <=> Dihydrolipoylprotein + [Fe-S] cluster scaffold protein + 2 Hydrogen sulfide + 4 Fe2+ + 2 L-Methionine + 2 5'-Deoxyadenosine + 2 Oxidized [2Fe-2S] ferredoxin (R12424, EC 2.8.1.8). Catalysed by lipoyl synthase: lipA.

[Glycine cleavage system (module M00621, complete in this genome)]
1. Glycine + Lipoylprotein <=> [Protein]-S8-aminomethyldihydrolipoyllysine + CO2 (R03425, EC 1.4.4.2). Catalysed by glycine cleavage system P protein (glycine dehydrogenase): gcvP (CH48_849).
2. [Protein]-S8-aminomethyldihydrolipoyllysine + Tetrahydrofolate <=> Dihydrolipoylprotein + 5,10-Methylenetetrahydrofolate + Ammonia (R04125, EC 2.1.2.10). Catalysed by glycine cleavage system T protein (aminomethyltransferase): gcvT (CH48_851).
3. Dihydrolipoylprotein <=> Lipoylprotein. Dihydrolipoylprotein + NAD+ <=> Lipoylprotein + NADH + H+ (R03815, EC 1.8.1.4). Catalysed by dihydrolipoyl dehydrogenase: lpdA, CH48_1810.
4. From the substrate of step 2: Glycine + Tetrahydrofolate => Ammonia + 5,10-Methylenetetrahydrofolate. Glycine + Tetrahydrofolate + NAD+ <=> 5,10-Methylenetetrahydrofolate + Ammonia + CO2 + NADH + H+ (R01221, EC 1.4.1.27). Catalysed by glycine cleavage system P protein (glycine dehydrogenase): gcvP; dihydrolipoyl dehydrogenase: lpdA, CH48_1810; glycine cleavage system T protein (aminomethyltransferase): gcvT; glycine cleavage system H protein: gcvH (CH48_850).

[Further reactions]
- 2-Oxoglutarate + Thiamin diphosphate => 3-Carboxy-1-hydroxypropyl-ThPP. 2-Oxoglutarate + Thiamin diphosphate <=> 3-Carboxy-1-hydroxypropyl-ThPP + CO2 (R00621, EC 1.2.4.2). Catalysed by 2-oxoglutarate dehydrogenase E1 component: sucA (CH48_2882).
- 3-Carboxy-1-hydroxypropyl-ThPP + Enzyme N6-(lipoyl)lysine <=> [Dihydrolipoyllysine-residue succinyltransferase] S-succinyldihydrolipoyllysine + Thiamin diphosphate (R03316, EC 1.2.4.2). Catalysed by 2-oxoglutarate dehydrogenase E1 component: sucA.
- [Dihydrolipoyllysine-residue succinyltransferase] S-glutaryldihydrolipoyllysine => Enzyme N6-(dihydrolipoyl)lysine + Glutaryl-CoA. Glutaryl-CoA + Enzyme N6-(dihydrolipoyl)lysine <=> CoA + [Dihydrolipoyllysine-residue succinyltransferase] S-glutaryldihydrolipoyllysine (R02571, EC 2.3.1.61). Catalysed by 2-oxoglutarate dehydrogenase E2 component (dihydrolipoamide succinyltransferase): sucB (CH48_2883).
- [Dihydrolipoyllysine-residue succinyltransferase] S-succinyldihydrolipoyllysine => Succinyl-CoA + Enzyme N6-(dihydrolipoyl)lysine. Succinyl-CoA + Enzyme N6-(dihydrolipoyl)lysine <=> CoA + [Dihydrolipoyllysine-residue succinyltransferase] S-succinyldihydrolipoyllysine (R02570, EC 2.3.1.61). Catalysed by 2-oxoglutarate dehydrogenase E2 component (dihydrolipoamide succinyltransferase): sucB.
- (R)-Lipoate => Lipoyl-AMP. ATP + (R)-Lipoate <=> Diphosphate + Lipoyl-AMP (R07770, EC 6.3.1.20). Catalysed by lipoate---protein ligase: lplA (CH48_3637).
- Octanoic acid => [Lipoyl-carrier protein E2]-N6-octanoyl-L-lysine. ATP + Octanoic acid + Lipoyl-carrier protein E2 <=> [Lipoyl-carrier protein E2]-N6-octanoyl-L-lysine + AMP + Diphosphate (R12429, EC 6.3.1.20). Catalysed by lipoate---protein ligase: lplA.
- (R)-Lipoate => Lipoylprotein. ATP + (R)-Lipoate + Glycine cleavage system H <=> Lipoylprotein + AMP + Diphosphate (R12433, EC 6.3.1.20). Catalysed by lipoate---protein ligase: lplA.
- Dihydrolipoate => Dihydrolipoyl-AMP. ATP + Dihydrolipoate <=> Dihydrolipoyl-AMP + Diphosphate (R12434). Catalysed by lipoate---protein ligase: lplA.
- (R)-Lipoate => Enzyme N6-(lipoyl)lysine. ATP + (R)-Lipoate + Lipoyl-carrier protein E2 <=> Enzyme N6-(lipoyl)lysine + AMP + Diphosphate (R12449, EC 6.3.1.20). Catalysed by lipoate---protein ligase: lplA.

[Modules complete in this genome]
- Glycine cleavage system (M00621)
- Pyruvate oxidation, pyruvate => acetyl-CoA (M00307)
- Lipoic acid biosynthesis, plants and bacteria, octanoyl-ACP => dihydrolipoyl-E2/H (M00881)
